A KEGG organism pathway
Organism: Rahnella aceris ZF458 (Prokaryotes > Bacteria > Enterobacteria > Rahnella)
Projected from a reference pathway through KEGG orthologs, so not all of it need apply to this organism.

[Reactions]
* 2,5-Dichloro-carboxymethylenebut-2-en-4-olide => 2,5-Dichloro-4-oxohex-2-enedioate. 2,5-Dichloro-carboxymethylenebut-2-en-4-olide + H2O <=> 2,5-Dichloro-4-oxohex-2-enedioate (R06835, EC 3.1.1.45). Catalysed by carboxymethylenebutenolidase: JHW33_00215, JHW33_15220.
* Chloroacetic acid => Glycolate. Chloroacetic acid + H2O <=> Glycolate + Hydrochloric acid (R05287, EC 3.8.1.3). Catalysed by haloacetate dehalogenase: JHW33_01390.
* cis-2-Chloro-4-carboxymethylenebut-2-en-1,4-olide => 2-Chloromaleylacetate. cis-2-Chloro-4-carboxymethylenebut-2-en-1,4-olide + H2O <=> 2-Chloromaleylacetate (R05511, EC 3.1.1.45). Catalysed by carboxymethylenebutenolidase: JHW33_00215, JHW33_15220.
* trans-4-Carboxymethylenebut-2-en-4-olide => 2-Maleylacetate. trans-4-Carboxymethylenebut-2-en-4-olide + H2O <=> 2-Maleylacetate (R06838, EC 3.1.1.45). Catalysed by carboxymethylenebutenolidase: JHW33_00215, JHW33_15220.
* cis-4-Carboxymethylenebut-2-en-4-olide => 2-Maleylacetate. cis-4-Carboxymethylenebut-2-en-4-olide + H2O <=> 2-Maleylacetate (R03893, EC 3.1.1.45). Catalysed by carboxymethylenebutenolidase: JHW33_00215, JHW33_15220.
* Protoanemonin => cis-Acetylacrylate. Protoanemonin + H2O <=> cis-Acetylacrylate (R05510, EC 3.1.1.45). Catalysed by carboxymethylenebutenolidase: JHW33_00215, JHW33_15220.
* 2,3,5-Trichlorodienelactone => 2,3,5-Trichloromaleylacetate. 2,3,5-Trichlorodienelactone + H2O <=> 2,3,5-Trichloromaleylacetate (R09136, EC 3.1.1.45). Catalysed by carboxymethylenebutenolidase: JHW33_00215, JHW33_15220.

Name of this pathway: Chlorocyclohexane and chlorobenzene degradation - Rahnella aceris ZF458
KEGG pathway race00361
Class: Metabolism > Xenobiotics biodegradation and metabolism
